One subsystem of 16bestgem Thalassiosira pseudonana, a genome-scale metabolic model of Thalassiosira pseudonana: 4 reactions and 15 genes.

reaction | equation | compartment | EC | gene rule | PMID
fumarate hydratase | (S)-malate <=> fumarate + H2O | cytosol | - | (THAPSDRAFT_22464) or (THAPSDRAFT_31993) or (THAPSDRAFT_14942) or (THAPSDRAFT_24123) | -
succinate dehydrogenase flavoprotein subunit | an electron-transfer quinone + succinate <=> an electron-transfer quinol + fumarate | cytosol | - | (THAPSDRAFT_270145) or (THAPSDRAFT_42475) or (THAPSDRAFT_9849) or (THAPSDRAFT_32945) or (THAPSDRAFT_269017) | -
cytosolic malate dehydrogenase | (S)-malate + NAD+ <=> oxaloacetate + NADH + H+ | cytosol | - | (THAPS_41425) or (THAPS_6835) or (THAPSDRAFT_19541) or (THAPSDRAFT_20726) or (THAPSDRAFT_25953) | -
phosphoenolpyruvate carboxykinase | oxaloacetate + ATP <=> CO2 + phosphoenolpyruvate + ADP | cytosol | - | THAPSDRAFT_5186 | -

Genes: THAPSDRAFT_22464, THAPSDRAFT_31993, THAPSDRAFT_14942, THAPSDRAFT_24123, THAPS_41425, THAPS_6835, THAPSDRAFT_19541, THAPSDRAFT_20726, THAPSDRAFT_25953, THAPSDRAFT_5186, THAPSDRAFT_270145, THAPSDRAFT_42475, THAPSDRAFT_9849, THAPSDRAFT_32945, THAPSDRAFT_269017

Subsystem: superpathway of glyoxylate cycle and fatty acid degradation